One subsystem of YL31 (AGStecher/OMM12-Resource), a genome-scale metabolic model of Flavonifractor plautii: 7 reactions and 3 genes.

reaction | equation | compartment | EC | gene rule | PMID
ATP:cob(I)yrinic acid-a,c-diamide Cobeta-adenosyltransferase | ATP + Cob(I)yrinate diamide ⇌ Triphosphate + Adenosyl cobyrinate diamide | cytosol | 2.5.1.17 | QQR05617_1 | -
ATP:cobinamide Cobeta-adenosyltransferase | ATP + Cobinamide ⇌ Triphosphate + Adenosyl cobinamide | cytosol | 2.5.1.17 | QQR05617_1 | -
ATP:cob(I)alamin Co-beta-adenosyltransferase | ATP + Cbl ⇌ Triphosphate + Calomide | cytosol | 2.5.1.17 | QQR05617_1 | -
adenosylcobyric acid synthase (glutamine-hydrolysing) | 4 H2O + 4 ATP + 4 L-Glutamine + Adenosyl cobyrinate diamide → 4 Phosphate + 4 H+ + 4 ADP + 4 L-Glutamate + Adenosylcobyric acid | cytosol | 6.3.5.10 | QQR06926_1 | -
adenosylcobyric acid:(R)-1-aminopropan-2-yl phosphate ligase | ATP + Adenosylcobyric acid + (R)-1-Aminopropan-2-yl phosphate → Phosphate + H+ + ADP + Adenosyl cobinamide phosphate | cytosol | 6.3.1.10 | QQR06928_1 | -
adenosylcobyric acid:(R)-1-aminopropan-2-ol ligase (ADP-forming) | ATP + 1-Aminopropan-2-ol + Adenosylcobyric acid → Phosphate + H+ + ADP + Adenosyl cobinamide | cytosol | 6.3.1.10 | QQR06928_1 | -
cob(I)alamin adenosyltransferase | H2O + ATP + Cbl → PPi + Phosphate + H+ + Calomide | cytosol | 2.5.1.17 | QQR05617_1 | -

Genes: QQR05617_1, QQR06926_1, QQR06928_1

Subsystem: adenosylcobinamide-GDP biosynthesis from cobyrinate a,c-diamide